# Pantothenate and CoA biosynthesis - Arthrobacter sp. QXT-31
KEGG pathway arq00770
Organism: Arthrobacter sp. QXT-31 (Prokaryotes > Bacteria > Actinomycetota > Arthrobacter)
The steps and any description are KEGG's general ones. This genome's genes are matched to them by orthology.
Class: Metabolism > Metabolism of cofactors and vitamins

[Coenzyme A biosynthesis, pantothenate => CoA (module M00120, complete in this genome)]
1. Pantothenate => D-4'-Phosphopantothenate. ATP + Pantothenate <=> ADP + D-4'-Phosphopantothenate (R03018, EC 2.7.1.33). Catalysed by type I pantothenate kinase: BWQ92_16805.
2. D-4'-Phosphopantothenate => (R)-4'-Phosphopantothenoyl-L-cysteine. CTP + D-4'-Phosphopantothenate + L-Cysteine <=> CMP + Diphosphate + (R)-4'-Phosphopantothenoyl-L-cysteine (R04231, EC 6.3.2.5). Catalysed by phosphopantothenoylcysteine decarboxylase / phosphopantothenate---cysteine ligase: BWQ92_20580.
3. (R)-4'-Phosphopantothenoyl-L-cysteine => Pantetheine 4'-phosphate. (R)-4'-Phosphopantothenoyl-L-cysteine <=> Pantetheine 4'-phosphate + CO2 (R03269, EC 4.1.1.36). Catalysed by phosphopantothenoylcysteine decarboxylase / phosphopantothenate---cysteine ligase: BWQ92_20580.
4. Pantetheine 4'-phosphate <=> Dephospho-CoA. ATP + Pantetheine 4'-phosphate <=> Diphosphate + Dephospho-CoA (R03035, EC 2.7.7.3). Catalysed by pantetheine-phosphate adenylyltransferase: BWQ92_19025.
5. Dephospho-CoA => CoA. ATP + Dephospho-CoA <=> ADP + CoA (R00130, EC 2.7.1.24). Catalysed by dephospho-CoA kinase: BWQ92_21985.

[Pantothenate biosynthesis, valine/L-aspartate => pantothenate (module M00119, partly present)]
1. L-Valine <=> 3-Methyl-2-oxobutanoic acid. L-Valine + 2-Oxoglutarate <=> 3-Methyl-2-oxobutanoic acid + L-Glutamate (R01214, EC 2.6.1.42). Catalysed by branched-chain amino acid aminotransferase: BWQ92_18900.
2. 3-Methyl-2-oxobutanoic acid => 2-Dehydropantoate. 5,10-Methylenetetrahydrofolate + 3-Methyl-2-oxobutanoic acid + H2O <=> Tetrahydrofolate + 2-Dehydropantoate (R01226, EC 2.1.2.11). Catalysed by 3-methyl-2-oxobutanoate hydroxymethyltransferase: BWQ92_02035.
3. 2-Dehydropantoate <=> (R)-Pantoate. Reaction R02472. No gene is listed for this step.
4. New starting compound: L-Aspartate => beta-Alanine. L-Aspartate <=> beta-Alanine + CO2 (R00489, EC 4.1.1.11). Catalysed by aspartate 1-decarboxylase: BWQ92_11645.
5. (R)-Pantoate + beta-Alanine => Pantothenate. ATP + (R)-Pantoate + beta-Alanine <=> AMP + Diphosphate + Pantothenate (R02473, EC 6.3.2.1). Catalysed by pantoate--beta-alanine ligase: BWQ92_08795.

[Further reactions]
- CoA + Apo-[acyl-carrier protein] => Acyl-carrier protein + Adenosine 3',5'-bisphosphate. CoA + Apo-[acyl-carrier protein] <=> Adenosine 3',5'-bisphosphate + Acyl-carrier protein (R01625, EC 2.7.8.7, 2.7.8.-). Catalysed by holo-[acyl-carrier protein] synthase: BWQ92_16820; 4'-phosphopantetheinyl transferase: BWQ92_21960.
- Pyruvate => (S)-2-Acetolactate. (S)-2-Acetolactate + CO2 <=> 2 Pyruvate (R00226, EC 2.2.1.6). Catalysed by acetolactate synthase I/II/III large subunit: BWQ92_05780, BWQ92_18850, BWQ92_12965; acetolactate synthase I/III small subunit: BWQ92_18855.
- (S)-2-Acetolactate => (R)-2,3-Dihydroxy-3-methylbutanoate. (R)-2,3-Dihydroxy-3-methylbutanoate + NADP+ <=> (S)-2-Acetolactate + NADPH + H+ (R04439, EC 1.1.1.86). Catalysed by ketol-acid reductoisomerase: BWQ92_18860.
- (R)-2,3-Dihydroxy-3-methylbutanoate => 3-Methyl-2-oxobutanoic acid. (R)-2,3-Dihydroxy-3-methylbutanoate <=> 3-Methyl-2-oxobutanoic acid + H2O (R04441, EC 4.2.1.9). Catalysed by dihydroxy-acid dehydratase: BWQ92_09060, BWQ92_18845.
- 5,6-Dihydrouracil => 3-Ureidopropionate. 5,6-Dihydrouracil + H2O <=> 3-Ureidopropionate (R02269, EC 3.5.2.2). Catalysed by dihydropyrimidinase: BWQ92_10920.
- 3-Ureidopropionate => beta-Alanine. 3-Ureidopropionate + H2O <=> beta-Alanine + CO2 + Ammonia (R00905, EC 3.5.1.6). Catalysed by beta-ureidopropionase: BWQ92_22655; beta-ureidopropionase / N-carbamoyl-L-amino-acid hydrolase: BWQ92_09540, BWQ92_10855.
- Pantetheine => Pantetheine 4'-phosphate. ATP + Pantetheine <=> ADP + Pantetheine 4'-phosphate (R02971, EC 2.7.1.33). Catalysed by type I pantothenate kinase: BWQ92_16805.
- N-((R)-Pantothenoyl)-L-cysteine => (R)-4'-Phosphopantothenoyl-L-cysteine. ATP + N-((R)-Pantothenoyl)-L-cysteine <=> ADP + (R)-4'-Phosphopantothenoyl-L-cysteine (R04391, EC 2.7.1.33). Catalysed by type I pantothenate kinase: BWQ92_16805.

[Modules complete in this genome]
- Valine/isoleucine biosynthesis, pyruvate => valine / 2-oxobutanoate => isoleucine (M00019)
- Coenzyme A biosynthesis, pantothenate => CoA (M00120)
